# Naphthalene degradation - Amycolatopsis sp. CA-230715
KEGG pathway amyz00626
Organism: Amycolatopsis sp. CA-230715 (Prokaryotes > Bacteria > Actinomycetota > Amycolatopsis)
Genes are placed on KEGG's reference pathway by orthology. The organism may not use every step.
Only part of this genome's gene assignments is listed here.
Class: Metabolism > Xenobiotics biodegradation and metabolism

Reactions:
- 1-Hydroxymethylnaphthalene => 1-Naphthaldehyde. 1-Hydroxymethylnaphthalene + NAD+ <=> 1-Naphthaldehyde + NADH + H+ (R06917, EC 1.1.1.1). Catalysed by S-(hydroxymethyl)glutathione dehydrogenase / alcohol dehydrogenase: adhD (HUW46_00942); alcohol dehydrogenase, propanol-preferring: adhA_1 (HUW46_01352).
- (2-Naphthyl)methanol => 2-Naphthaldehyde. (2-Naphthyl)methanol + NAD+ <=> 2-Naphthaldehyde + NADH + H+ (R06927, EC 1.1.1.1). Catalysed by S-(hydroxymethyl)glutathione dehydrogenase / alcohol dehydrogenase: adhD; alcohol dehydrogenase, propanol-preferring: adhA_1.
